Organism: Escherichia coli (strain MS 21-1)
Category: Metabolite Pathway / Metabolic
Propagated by homology from SMP0641535

Description
Phospholipids are membrane components in E. coli. The major phospholipids of E. coli are phosphatidylethanolamine, phosphatidylglycerol, and cardiolipin. All phospholipids contain sn-glycerol-3-phosphate esterified with fatty acids at the sn-1 and sn-2 positions. The reaction starts from a glycerone phosphate (dihydroxyacetone phosphate) produced in glycolysis. The glycerone phosphate is transformed into an sn-glycerol 3-phosphate (glycerol 3 phosphate) by NADPH-driven glycerol-3-phosphate dehydrogenase. sn-Glycerol 3-phosphate is transformed to a 1-acyl-sn-glycerol 3-phosphate (lysophosphatidic acid). This can be achieved by an sn-glycerol-3-phosphate acyltransferase that interacts either with a long-chain acyl-CoA or with an acyl-[acp]. The 1-acyl-sn-glycerol 3-phosphate is transformed into a 1,2-diacyl-sn-glycerol 3-phosphate (phosphatidic acid) through a 1-acylglycerol-3-phosphate O-acyltransferase. This compound is then converted into a CPD-diacylglycerol through a CTP phosphatidate cytididyltransferase. CPD-diacylglycerol can be transformed either into an L-1-phosphatidylserine or an L-1-phosphatidylglycerol-phosphate through a phosphatidylserine synthase or a phosphatidylglycerophosphate synthase, respectively. The L-1-phosphatidylserine transforms into L-1-phosphatidylethanolamine through a phosphatidylserine decarboxylase. On the other hand, L-1-phosphatidylglycerol-phosphate gets transformed into an L-1-phosphatidyl-glycerol through a phosphatidylglycerophosphatase. These 2 products combine to produce a cardiolipin and an ethanolamine. The L-1 phosphatidyl-glycerol can also interact with cardiolipin synthase resulting in a glycerol and a cardiolipin.

Pathway: Cardiolipin Biosynthesis CL(19:0cycw7/10:0(3-OH)/10:0/10:0) (SMP0671424)